Alanine and Aspartate Metabolism in an organism or community that the file does not name
Subsystem of Recon2.2_FBC_gene_names_fixed (PhysiCelldFBA/dfba_sbml_models), a genome-scale metabolic model of an organism or community that the file does not name. It holds 16 reactions and 14 genes.
The model file names no subsystems; reactions are grouped by the subsystem or pathway that their identifiers have in BiGG, VMH, KEGG or MetaCyc, so a group may be only a fragment of its pathway.

1. alanine-glyoxylate transaminase (irreversible), mitochondrial, EC 2.6.1.44
   L-alanine + glyoxylate => glycine + pyruvate  (mitochondrion)
   Genes: HGNC_14404 or HGNC_14412

2. alanine-glyoxylate transaminase (irreversible), (peroxisomal), EC 2.6.1.44
   L-alanine + glyoxylate => glycine + pyruvate  (peroxisome)
   Genes: HGNC_341

3. L-asparaginase (mitochondrial), EC 3.5.1.1, 3.5.1.38, 3.5.5.4
   L-asparagine + water => L-aspartate(1-) + ammonium  (mitochondrion)
   Genes: HGNC_16448

4. aspartate N-acetyltransferase, mitochondrial, EC 2.3.1.17
   acetyl-CoA(4-) + L-aspartate(1-) => N-acetyl-L-aspartate(2-) + coenzyme A(4-) + proton  (mitochondrion)

5. RE2031
   acetyl-CoA(4-) + L-alanine <=> N-acetyl-L-alanine + coenzyme A(4-) + proton  (mitochondrion)

6. aspartate transaminase, EC 2.6.1.1
   2-oxoglutarate(2-) + L-aspartate(1-) <=> L-glutamate(1-) + oxaloacetate(2-)  (mitochondrion)
   Genes: HGNC_4433

7. D-aspartate oxidase, peroxisomal, EC 1.4.3.1, 1.4.3.15
   D-aspartate(1-) + water + dioxygen => hydrogen peroxide + ammonium + oxaloacetate(2-)  (peroxisome)
   Genes: HGNC_2727

8. N-Acetyl-L-aspartate amidohydrolase, EC 3.5.1.14, 3.5.1.15
   N-acetyl-L-aspartate(2-) + water => acetate + L-aspartate(1-)  (cytoplasm)
   Genes: HGNC_24104 or HGNC_756

9. RE2642, EC 3.5.1.14
   N-acetyl-L-alanine + water <=> acetate + L-alanine  (cytoplasm)

10. alanine racemase, EC 5.1.1.1
   L-alanine <=> D-alanine  (cytoplasm)

11. L-alanine transaminase, EC 2.6.1.2
   2-oxoglutarate(2-) + L-alanine <=> L-glutamate(1-) + pyruvate  (cytoplasm)
   Genes: HGNC_18062 or HGNC_4552

12. aspartate transaminase, EC 2.6.1.1
   2-oxoglutarate(2-) + L-aspartate(1-) <=> L-glutamate(1-) + oxaloacetate(2-)  (cytoplasm)
   Genes: HGNC_4432

13. RE1473
   L-alanine + glutathionate(1-) <=> gama-L-glutamyl-L-alanine + L-cysteinylglycine  (cytoplasm)

14. asparagine synthase (glutamine-hydrolysing), EC 6.3.5.4
   L-aspartate(1-) + ATP(4-) + L-glutamine + water => AMP(2-) + L-asparagine + L-glutamate(1-) + proton + diphosphate(3-)  (cytoplasm)
   Genes: HGNC_753

15. L-Asparagine amidohydrolase Alanine and aspartate metabolism / Cyanoamino acid metabolism / Nitrogen metabolism EC:3.5.1.1 EC:3.5.1.38
   L-asparagine + water => L-aspartate(1-) + ammonium  (cytoplasm)
   Genes: HGNC_20123

16. 2-Oxoglutaramate amidohydrolase Glutamate metabolism EC:3.5.1.3, EC 3.5.1.111
   2-oxoglutaramate + water => 2-oxoglutarate(2-) + ammonium  (cytoplasm)
   Genes: HGNC_29878

Genes: HGNC_14404, HGNC_14412, HGNC_341, HGNC_18062, HGNC_4552, HGNC_16448, HGNC_753, HGNC_4432, HGNC_4433, HGNC_2727, HGNC_24104, HGNC_756, HGNC_29878, HGNC_20123